AGORA 1.03 Staphylococcus lugdunensis HKU09-01: Galactose metabolism
Organism: Staphylococcus lugdunensis HKU09-01
9 reactions and 9 genes.

reaction | equation | compartment | EC | gene rule | PMID
6-phospho-beta-galactosidase | H2O + Lactose 6-phosphate <-> 6-Phospho-D-galactose + D-glucose | cytosol | - | - | -
galactose-6-phosphate isomerase | 6-Phospho-D-galactose <-> D-Tagatose 6-phosphate | cytosol | - | g.3016.peg.2029 or g.3016.peg.2236 | -
6-phospho-beta-galactosidase | H2O + Lactose 6-phosphate -> 6-Phospho-D-galactose + beta D-glucose | cytosol | - | g.3016.peg.2298 | -
2-dehydro-3-deoxy-6-phosphogalactonate aldolase | 2-Dehydro-3-deoxy-D-galactonate 6-phosphate <-> Glyceraldehyde 3-phosphate + pyruvate | cytosol | 4.1.2.21, 4.1.2.55 | g.3016.peg.1594 | -
Tagatose-bisphosphate aldolase | D-Tagatose 1,6-biphosphate <-> Dihydroxyacetone phosphate + Glyceraldehyde 3-phosphate | cytosol | 4.1.2.40 | g.3016.peg.2044 or g.3016.peg.1988 | -
Galactokinase | ATP + D-Galactose -> ADP + (2R,3R,4S,5R,6R)-3,4,5-trihydroxy-6-(hydroxymethyl)oxan-2-yl phosphate + H+ | cytosol | - | - | -
UDPglucose-Hexose-1-Phosphate Uridylyltransferase | (2R,3R,4S,5R,6R)-3,4,5-trihydroxy-6-(hydroxymethyl)oxan-2-yl phosphate + UDPglucose <-> D-Glucose 1-phosphate + UDP-D-galactose(2-) | cytosol | 2.7.7.12 | - | -
UTP-Glucose-1-Phosphate Uridylyltransferase | D-Glucose 1-phosphate + H+ + UTP <-> Diphosphate + UDPglucose | cytosol | - | g.3016.peg.1389 | -
UDPglucose 4-Epimerase | UDPglucose <-> UDP-D-galactose(2-) | cytosol | 5.1.3.2 | g.3016.peg.1869 or g.3016.peg.1287 | -